65058.66 (emmamglass/Bacterial_Pathogens_GENRE_Database): genome-scale metabolic model of Corynebacterium ulcerans
File 65058.66.sbml in the GitHub repository emmamglass/Bacterial_Pathogens_GENRE_Database.

The model has 1140 reactions, 1196 metabolites and 861 genes. Metabolites by compartment: cytosol 1158, extracellular 38.
The model file names no subsystems; reactions are grouped by the subsystem or pathway that their identifiers have in BiGG, VMH, KEGG or MetaCyc, so a group may be only a fragment of its pathway.

Subsystems (reactions, genes):
- Reactions with no subsystem: 124, 105
- Purine metabolism: 88, 102
- Pyrimidine metabolism: 70, 70
- Porphyrin and chlorophyll metabolism: 52, 56
- Exchange and demand reactions: 39, 0
- Fatty acid biosynthesis: 36, 9
- Transport: 33, 0
- Glycolysis / Gluconeogenesis: 30, 39
- Glycine, serine and threonine metabolism: 23, 29
- Aminoacyl-tRNA biosynthesis: 21, 29
- Starch and sucrose metabolism: 20, 23
- Arginine and proline metabolism: 20, 22
- Metabolism of xenobiotics by cytochrome P450: 20, 3
- Ubiquinone and other terpenoid-quinone biosynthesis: 19, 15
- Phenylalanine, tyrosine and tryptophan biosynthesis: 18, 24
- Alanine, aspartate and glutamate metabolism: 17, 23
- Amino sugar and nucleotide sugar metabolism: 17, 13
- Pentose phosphate pathway: 17, 19
- Valine, leucine and isoleucine biosynthesis: 17, 9
- Cysteine and methionine metabolism: 16, 22
- Folate biosynthesis: 15, 14
- Nicotinate and nicotinamide metabolism: 15, 15
- One carbon pool by folate: 15, 13
- Valine, leucine and isoleucine degradation: 14, 17
- Terpenoid backbone biosynthesis: 13, 11
- Fatty acid elongation: 13, 4
- Citrate cycle (TCA cycle): 13, 14
- Pantothenate and CoA biosynthesis: 12, 12
- Glycerophospholipid metabolism: 11, 13
- Pyruvate metabolism: 11, 17
- Fructose and mannose metabolism: 11, 15
- Riboflavin metabolism: 10, 10
- Histidine metabolism: 10, 13
- Lysine biosynthesis: 10, 19
- Limonene and pinene degradation: 10, 4
- Vitamin B6 metabolism: 10, 6
- Glycerolipid metabolism: 10, 19
- Galactose metabolism: 9, 12
- Drug metabolism - other enzymes: 9, 12
- Thiamine metabolism: 9, 10
- Fatty Acid Degradation: 8, 9
- Peptidoglycan biosynthesis: 8, 17
- Methane metabolism: 8, 8
- Biotin metabolism: 7, 10
- Glyoxylate and dicarboxylate metabolism: 7, 16
- Phenylalanine metabolism: 7, 15
- Selenocompound metabolism: 6, 16
- Streptomycin biosynthesis: 6, 9
- Glutathione metabolism: 6, 9
- Propanoate metabolism: 6, 10
- Glucosinolate biosynthesis: 6, 1
- Lysine degradation: 5, 7
- Tyrosine metabolism: 5, 5
- Carotenoid biosynthesis: 5, 2
- Nitrogen metabolism: 4, 10
- Tryptophan metabolism: 4, 6
- beta-Alanine metabolism: 4, 6
- Butanoate metabolism: 4, 3
- Pentose and glucuronate interconversions: 4, 5
- Drug metabolism - cytochrome P450: 4, 3
- Sulfur metabolism: 3, 8
- Retinol metabolism: 3, 3
- Aminobenzoate degradation: 3, 5
- Benzoate degradation: 3, 5
- D-Glutamine and D-glutamate metabolism: 3, 5
- Clavulanic acid biosynthesis: 3, 1
- Inositol phosphate metabolism: 3, 2
- Nitrotoluene degradation: 3, 1
- phytyl diphosphate biosynthesis: 3, 1
- fatty acid beta-oxidation II (peroxisome): 3, 2
- D-Alanine metabolism: 2, 4
- Carbon fixation in photosynthetic organisms: 2, 2
- molybdenum cofactor biosynthesis: 2, 6
- Phosphonate and phosphinate metabolism: 2, 2
- Zeatin biosynthesis: 2, 2
- Butirosin and neomycin biosynthesis: 2, 5
- Arachidonic acid metabolism: 2, 2
- Sphingolipid metabolism: 2, 2
- Taurine and hypotaurine metabolism: 2, 2
- Phenylpropanoid biosynthesis: 2, 2
- Penicillin and cephalosporin biosynthesis: 2, 3
- Lipopolysaccharide biosynthesis: 2, 2
- Chloroalkane and chloroalkene degradation: 2, 4
- Naphthalene degradation: 2, 2
- Biosynthesis of ansamycins: 2, 2
- Lipoic acid metabolism: 2, 1
- Cyanoamino acid metabolism: 2, 1
- peptidoglycan biosynthesis II (staphylococci): 2, 0
- Carbon fixation pathways in prokaryotes: 1, 1
- Styrene degradation: 1, 3
- Novobiocin biosynthesis: 1, 1
- pyruvate fermentation to acetate and lactate I: 1, 5
- superpathway of cytosolic glycolysis (plants), pyruvate dehydrogenase and TCA cycle: 1, 6
- Biosynthesis of unsaturated fatty acids: 1, 3
- Geraniol degradation: 1, 2
- unsaturated, even numbered fatty acid beta-oxidation: 1, 3
- Linoleic acid metabolism: 1, 1
- cyanate degradation: 1, 3
- superpathway of seleno-compound metabolism: 1, 1
- N-Glycan biosynthesis: 1, 4
- C5-Branched dibasic acid metabolism: 1, 1
- glycerol degradation V: 1, 5
- enterobacterial common antigen biosynthesis: 1, 1
- Cutin, suberine and wax biosynthesis: 1, 2
- L-idonate degradation: 1, 1
- Glycosphingolipid biosynthesis - ganglio series: 1, 1
- Biosynthesis of type II polyketide products: 1, 1
- Ether lipid metabolism: 1, 1
- Ascorbate and aldarate metabolism: 1, 2
- Chlorocyclohexane and chlorobenzene degradation: 1, 1
- Steroid hormone biosynthesis: 1, 1
- Tetracycline biosynthesis: 1, 1
- Puromycin biosynthesis: 1, 1
- Caprolactam degradation: 1, 1
- lovastatin biosynthesis: 1, 0
- superpathway of coenzyme A biosynthesis III (mammals): 1, 0
- L-lysine biosynthesis I: 1, 0
- poly(glycerol phosphate) wall teichoic acid biosynthesis: 1, 0
- poly(ribitol phosphate) wall teichoic acid biosynthesis I (B. subtilis): 1, 0
- Steroid biosynthesis: 1, 0
- 1,3-propanediol biosynthesis (engineered): 1, 0

Biomass reaction Biomass Reaction: 0.4 Protein biosynthesis + 0.15 RNA transcription + 0.05 DNA replication + 0.05 Lipid + 0.2 Cell Wall polymer + 0.2 Cofactor Pool + 20 H2O + 20 ATP => Biomass + 20 ADP + 20 Phosphate